One subsystem of AGORA2 Salmonella enterica subsp enterica serovar Agona str 08 A 05, a genome-scale metabolic model of Salmonella enterica subsp enterica serovar Agona str 08 A 05, version 2.01: 29 reactions and 59 genes.

1. alpha-D-mannosyl-3-phosphoglycerate phosphohydrolase
   2-(alpha-D-Mannosyl)-3-phosphoglycerate + H2O ⇌ H+ + 2(alpha-D-Mannosyl)-D-glycerate + phosphate  (cytosol)
   Genes: WP_000127031.1

2. D-Fructose 2-phosphate phosphatase
   beta-D-Fructose 2-phosphate + H2O ⇌ D-Fructose + H+ + phosphate  (cytosol)
   Genes: WP_000830109.1

3. Hexokinase (D-Fructose:ATP), EC 2.7.1.1, 2.7.1.4
   ATP + D-Fructose → ADP + D-Fructose 6-phosphate + H+  (cytosol)
   Genes: WP_001219283.1 or SA08_RS28000
   KEGG R00867; MetaNetX MNXR100614

4. ADP:D-fructose-6-phosphate 1-phosphotransferase
   ADP + D-Fructose 6-phosphate ⇌ AMP + D-Fructose 1,6-bisphosphate + H+  (cytosol)
   Genes: WP_000844730.1 or WP_000350272.1 or SA08_RS13885 or WP_001520529.1 or SA08_RS24900

5. mannitol-1-phosphate 5-dehydrogenase, EC 1.1.1.17
   D-Mannitol 1-phosphate + NAD+ ⇌ D-Fructose 6-phosphate + H+ + NADH  (cytosol)
   Genes: (WP_031602417.1 or SA08_RS14430) or (WP_031602417.1 or SA08_RS14430)
   MetaNetX MNXR83262

6. Mannose-6-Phosphate Isomerase, EC 5.3.1.8
   D-Mannose 6-phosphate ⇌ D-Fructose 6-phosphate  (cytosol)
   Genes: WP_001170625.1 or SA08_RS22465 or SA08_RS24365 or SA08_RS22570 or SA08_RS12565
   KEGG R01819; MetaNetX MNXR101382

7. sorbitol-6-phosphate dehydrogenase, EC 1.1.1.140
   NAD+ + D-Sorbitol 6-phosphate ⇌ D-Fructose 6-phosphate + H+ + NADH  (cytosol)
   Genes: SA08_RS10115 or SA08_RS10115
   MetaNetX MNXR84172

8. Ketohexokinase, EC 2.7.1.3
   ATP + D-Fructose → ADP + D-Fructose 1-phosphate + H+  (cytosol)
   Genes: SA08_RS24085
   Rhea 18148; KEGG R00866; MetaNetX MNXR100936

9. D-Fructose 1-Phosphate D-Glyceraldehyde-3-Phosphate-Lyase, EC 4.1.2.13
   D-Fructose 1-phosphate ⇌ Dihydroxyacetone phosphate + D-Glyceraldehyde  (cytosol)
   Genes: SA08_RS11270
   Rhea 30854; KEGG R02568; MetaNetX MNXR99460

10. L-fuculose 1-phosphate aldolase, EC 4.1.2.17
   L-Fuculose 1-phosphate ⇌ Dihydroxyacetone phosphate + (S)-lactaldehyde  (cytosol)
   Genes: SA08_RS10820 or SA08_RS15600
   MetaNetX MNXR82812

11. Rhamnulose-1-phosphate aldolase, EC 4.1.2.19
   L-Rhamnulose 1-phosphate ⇌ Dihydroxyacetone phosphate + (S)-lactaldehyde  (cytosol)
   Genes: SA08_RS24050 or WP_001179685.1
   MetaNetX MNXR84117

12. Triokinase, EC 2.7.1.28
   ATP + D-Glyceraldehyde → ADP + Glyceraldehyde 3-phosphate + H+  (cytosol)
   Genes: SA08_RS16445 or SA08_RS10750 or WP_000706487.1 or WP_000706369.1 or SA08_RS09390 or WP_000706331.1
   KEGG R01059; MetaNetX MNXR104940

13. xylose isomerase, EC 5.3.1.5
   D-glucose ⇌ D-Fructose  (cytosol)
   Genes: (SA08_RS14565 or WP_001149561.1) or (SA08_RS23755 or WP_000790027.1)
   MetaNetX MNXR93649

14. ATP:erythritol 4-phosphotransferase
   ATP + Erythritol ⇌ ADP + D-Erythritol 4-phosphate  (cytosol)
   Genes: SA08_RS24290 or WP_000136808.1

15. Fructose-2, 6-Bisphosphate 2-Phosphatase, EC 3.1.3.46
   beta-D-fructofuranose 2,6-bisphosphate(4-) + H2O → D-Fructose 6-phosphate + phosphate  (cytosol)
   Genes: SA08_RS09240 or SA08_RS24195 or SA08_RS26150
   KEGG R02731; MetaNetX MNXR99466

16. L-fucose isomerase, EC 5.3.1.25
   L-fucose ⇌ L-fuculose  (cytosol)
   Genes: SA08_RS10830 or WP_000724126.1
   MetaNetX MNXR2192

17. L-fuculokinase, EC 2.7.1.51
   ATP + L-fuculose → ADP + L-Fuculose 1-phosphate + H+  (cytosol)
   Genes: WP_000806795.1 or SA08_RS10835
   MetaNetX MNXR2193

18. Fucokinase, EC 2.7.1.52
   ATP + L-fucose → ADP + L-Fucose 1-phosphate + H+  (cytosol)
   Genes: SA08_RS21935 or WP_000091249.1
   MetaNetX MNXR99595

19. Mannose-1-Phosphate Guanylyltransferase (GDP), EC 2.7.7.22
   GDP + H+ + D-Mannose 1-phosphate → GDP-alpha-D-mannose(2-) + phosphate  (cytosol)
   Genes: (SA08_RS22465 or SA08_RS22570) or (SA08_RS22465 or SA08_RS22570)
   Rhea 12908; KEGG R00883; MetaNetX MNXR101376

20. GDP-D-Mannose Dehydratase, EC 4.2.1.47
   GDP-alpha-D-mannose(2-) → GDP-4-dehydro-6-deoxy-alpha-D-mannose(2-) + H2O  (cytosol)
   Genes: WP_000048160.1 or SA08_RS22445
   Rhea 23823; KEGG R00888; MetaNetX MNXR100377

21. GDP-L-Fucose Synthase, EC 1.1.1.271
   GDP-4-dehydro-6-deoxy-alpha-D-mannose(2-) + H+ + NADPH → GDP-L-fucose(2-) + NADP+  (cytosol)
   Genes: SA08_RS22450
   Rhea 18888; KEGG R05692; MetaNetX MNXR100108

22. Alpha-galactosidase (EC 3.2.1.22)
   H2O + mannotriose (beta-1,4) ⇌ D-Galactose + Melibiose  (cytosol)
   Genes: SA08_RS19630
   MetaNetX MNXR79744

23. mannitol:NAD+ 1-oxidoreductase
   D-Mannitol + NAD+ ⇌ H+ + D-Mannose + NADH  (cytosol)
   Genes: WP_000965537.1

24. Hexokinase (D-Mannose:ATP), EC 2.7.1.1, 2.7.1.7
   ATP + D-Mannose → ADP + H+ + D-Mannose 6-phosphate  (cytosol)
   Rhea 11031; KEGG R01326; MetaNetX MNXR95795

25. Phosphomannomutase, EC 5.4.2.8
   D-Mannose 1-phosphate ⇌ D-Mannose 6-phosphate  (cytosol)
   Genes: SA08_RS22575 or WP_001103634.1 or SA08_RS22470
   Rhea 11143; KEGG R01818; MetaNetX MNXR101729

26. L-rhamnose isomerase, EC 5.3.1.14
   L-Rhamnose ⇌ L-Rhamnulose  (cytosol)
   Genes: (WP_000211462.1 or SA08_RS24045) or (SA08_RS24045 or WP_000211462.1)
   MetaNetX MNXR4630

27. rhamnulokinase, EC 2.7.1.5
   ATP + L-Rhamnulose → ADP + H+ + L-Rhamnulose 1-phosphate  (cytosol)
   Genes: WP_000143953.1 or SA08_RS24040
   MetaNetX MNXR4631

28. D-Sorbitol Dehydrogenase (D-Fructose Producing), EC 1.1.1.14, 1.1.1.15
   NAD+ + D-glucitol → D-Fructose + H+ + NADH  (cytosol)
   KEGG R00875; MetaNetX MNXR104283

29. salicylaldehyde:NAD+ oxidoreductase
   H2O + NAD+ + Salicylaldehyde ⇌ 2 H+ + NADH + Salicylic acid, o-Hydroxybenzoic acid  (cytosol)
   Genes: SA08_RS15145 or WP_000799940.1 or WP_001289141.1

Subsystem: Fructose and mannose metabolism